One subsystem of EMBL GEMs Nitrospira cf moscoviensis SBR1015, a genome-scale metabolic model of Nitrospira cf moscoviensis SBR1015: 9 reactions and 6 genes.
The model file names no subsystems; reactions are grouped by the subsystem or pathway that their identifiers have in BiGG, VMH, KEGG or MetaCyc, so a group may be only a fragment of its pathway.

reaction | equation | compartment | EC | gene rule | PMID
L-alanine dehydrogenase | L-Alanine + H2O + NAD+ => H+ + NADH + Ammonium + Pyruvate | cytosol | 1.4.1.1 | WP_087476632.1 | -
Citramalate synthase | Acetyl-CoA + H2O + Pyruvate => CoA + H+ + Citramalate | cytosol | - | WP_087474252.1 | -
Citramalate dehydratase | Citramalate <=> H2O + Citraconate | cytosol | - | - | -
3-methylmalate hydratase | H2O + Citraconate <=> D-erythro-3-Methylmalate | cytosol | 4.2.1.35 | - | -
3-methylmalate dehydrogenase | NAD+ + D-erythro-3-Methylmalate => H+ + NADH + 2-methyl-3-oxosuccinate | cytosol | 1.1.1 | WP_087474385.1 | -
2-methyl-3-oxosuccinate decarboxylation | H+ + 2-methyl-3-oxosuccinate => 2-Oxobutanoate + CO2 | cytosol | 4.1.1.3 | none (spontaneous) | -
PUTA3 | L-Glutamate 5-semialdehyde + H2O + NAD+ => L-Glutamate + 2 H+ + NADH | cytosol | 1.2.1.88 | WP_087476394.1 | -
Ornithine transacetylase | N2-Acetyl-L-ornithine + L-Glutamate <=> N-Acetyl-L-glutamate + Ornithine | cytosol | 2.3.1.35 | WP_087474464.1 | -
Phosphoserine:homoserine phosphotransferase | L-Homoserine + O-Phospho-L-serine => O-Phospho-L-homoserine + L-Serine | cytosol | - | WP_087475203.1 | -

Subsystem: Amino Acid Metabolism